One subsystem of Path2Models BMID000000140868, a genome-scale metabolic model of Clostridium botulinum (strain 657 / Type Ba4): 24 reactions and 29 genes.
The model assigns no subsystems; reactions are grouped by the KEGG pathway of their KEGG reaction, so a group may be only a fragment of its pathway. Arrows are two-way because the pipeline did not curate directions.

- H(+) + CMP + 3-sn-phosphatidyl-L-serine <-> a CDP-diacylglycerol + L-serine in the intracellular. CDP-diacylglycerol:L-serine 3-phosphatidyltransferase (EC 2.7.8.8), encoded by CLJ_B0245 or MetaCyc_GCP3_237_MONOMER.
- H(+) + diphosphate(3-) + a CDP-diacylglycerol <-> H(+) + a 1,2-diacylglycerol-3-phosphate + CTP(3-) in the intracellular. CTP:phosphatidate cytidyltransferase (EC 2.7.7.41), encoded by CLJ_B2654 or MetaCyc_GCP3_2622_MONOMER.
- a 1,2-diacylglycerol-3-phosphate + CoA <-> 1-acyl-sn-glycerol 3-phosphate + acyl-CoA in the intracellular. acyl-CoA:1-acyl-sn-glycerol-3-phosphate 2-O-acyltransferase (EC 2.3.1.51), encoded by CLJ_B0256 or CLJ_B0484 or MetaCyc_GCP3_471_MONOMER.
- CoA + 1-acyl-sn-glycerol 3-phosphate <-> acyl-CoA + sn-glycerol 3-phosphate(2-) in the intracellular. acyl-CoA:sn-glycerol-3-phosphate 1-O-acyltransferase (EC 2.3.1.15), encoded by CLJ_B2363 or CLJ_B2681 or MetaCyc_GCP3_2649_MONOMER or MetaCyc_GCP3_247_MONOMER.
- H2O + sn-glycerol 3-phosphate(2-) <-> H(+) + 1,2-diacyl-sn-glycerol + sn-glycerol 3-phosphate(2-) in the intracellular. Phosphatidylglycerol cholinephosphohydrolase (EC 3.1.4.3), encoded by CLJ_B2864.
- H(+) + a 1,2-diacylglycerol-3-phosphate + ADP <-> ATP + 1,2-diacyl-sn-glycerol in the intracellular. ATP:1,2-diacylglycerol 3-phosphotransferase (EC 2.7.1.107), encoded by CLJ_B3204 or MetaCyc_GCP3_3166_MONOMER.
- H(+) + choline phosphate + 1,2-diacyl-sn-glycerol <-> a 1,2-diacyl-sn-glycero-3-phosphocholine + H2O in the intracellular. Phosphatidylcholine cholinephosphohydrolase (EC 3.1.4.3), encoded by CLJ_B2864 or MetaCyc_GCP3_2831_MONOMER.
- H(+) + 2-acylglycerophosphocholine + fatty acid anion <-> H(+) + a 1,2-diacyl-sn-glycero-3-phosphocholine + H2O in the intracellular. Phosphatidylcholine 1-acylhydrolase (EC 3.1.1.32), no gene assigned.
- H(+) + fatty acid anion + 1-acylglycerophosphocholine <-> H(+) + a 1,2-diacyl-sn-glycero-3-phosphocholine + H2O in the intracellular. Phosphatidylcholine 2-acylhydrolase (EC 3.1.1.4), no gene assigned.
- H(+) + a 1,2-diacylglycerol-3-phosphate + choline <-> a 1,2-diacyl-sn-glycero-3-phosphocholine + H2O in the intracellular. Phosphatidylcholine phosphatidohydrolase (EC 3.1.4.4), no gene assigned.
- H2O + sn-glycero-3-phosphoethanolamine zwitterion <-> phosphoethanolamine + 1,2-diacyl-sn-glycerol in the intracellular. Phosphatidylethanolamine ethanolaminephosphohydrolase (EC 3.1.4.3), encoded by CLJ_B2864.
- 1,2-diacyl-sn-glycerol + phosphate <-> a 1,2-diacylglycerol-3-phosphate + H2O in the intracellular. 1,2-diacyl-sn-glycerol 3-phosphate phosphohydrolase (EC 3.1.3.4, 3.1.3.81), encoded by CLJ_B3204.
- H(+) + a 1,2-diacylglycerol-3-phosphate + CDP <-> 1,2-diacyl-sn-glycerol + CTP(3-) in the intracellular. CTP:1,2-diacyl-sn-glycerol 3-phosphotransferase (EC 2.7.1.174), encoded by CLJ_B3204.
- H2O + sn-glycero-3-phosphoethanolamine zwitterion <-> H(+) + ethanolamine + sn-glycerol 3-phosphate(2-) in the intracellular. sn-Glycero-3-phosphoethanolamine glycerophosphohydrolase (EC 3.1.4.2, 3.1.4.46), encoded by CLJ_B1232 or CLJ_B3180 or CLJ_B3484.
- ethanolamine + 3-sn-phosphatidyl-L-serine <-> sn-glycero-3-phosphoethanolamine zwitterion + L-serine in the intracellular. L-1-phosphatidylethanolamine:L-serine phosphatidyltransferase (EC 2.7.8.29), encoded by CLJ_B0027.
- H(+) + 3-sn-phosphatidyl-L-serine <-> CO(2) + sn-glycero-3-phosphoethanolamine zwitterion in the intracellular. Phsophatidyl-L-serine carboxy-lyase (EC 4.1.1.65), encoded by CLJ_B0027 or MetaCyc_GCP3_26_MONOMER.
- H(+) + NADH(2-) + glycerone phosphate <-> sn-glycerol 3-phosphate(2-) + NAD(+) in the intracellular. sn-Glycerol-3-phosphate:NAD+ 2-oxidoreductase (EC 1.1.1.261, 1.1.1.8, 1.1.1.94), encoded by CLJ_B2749.
- H(+) + NADPH + glycerone phosphate <-> NADP(+) + sn-glycerol 3-phosphate(2-) in the intracellular. sn-Glycerol-3-phosphate:NADP+ 2-oxidoreductase (EC 1.1.1.261, 1.1.1.94), encoded by CLJ_B2749 or MetaCyc_GCP3_2716_MONOMER.
- H(+) + sn-glycerol 3-phosphate(2-) + FAD <-> H(+) + FADH2 + glycerone phosphate in the intracellular. sn-Glycerol-3-phosphate:(acceptor) 2-oxidoreductase (EC 1.1.5.3, 1.1.99.5), encoded by CLJ_B1118 or CLJ_B2456.
- H2O + L-alpha-glycerophosphocholine <-> H(+) + sn-glycerol 3-phosphate(2-) + choline in the intracellular. sn-Glycero-3-phosphocholine glycerophosphohydrolase (EC 3.1.4.2, 3.1.4.46), encoded by CLJ_B1232 or CLJ_B3180 or CLJ_B3484.
- H(+) + CMP + 3-(3-sn-phosphatidyl)-sn-glycerol 1-phosphate <-> a CDP-diacylglycerol + sn-glycerol 3-phosphate(2-) in the intracellular. CDP-diacylglycerol:sn-glycerol-3-phosphate 3-phosphatidyltransferase (EC 2.7.8.5), encoded by CLJ_B1067 or CLJ_B2630 or MetaCyc_GCP3_2598_MONOMER.
- H(+) + CMP + a cardiolipin <-> a CDP-diacylglycerol + sn-glycerol 3-phosphate(2-) in the intracellular. CDP-diacylglycerol:phosphatidylglycerol 3-phosphatidyltransferase (EC 2.7.8.-, 2.7.8.5), encoded by CLJ_B2904 or MetaCyc_GCP3_2871_MONOMER.
- alditol + a cardiolipin <-> 2 sn-glycerol 3-phosphate(2-) in the intracellular. R07390 (EC 2.7.8.-), encoded by CLJ_B2904 or MetaCyc_GCP3_2871_MONOMER.
- H2O + 3-(3-sn-phosphatidyl)-sn-glycerol 1-phosphate <-> sn-glycerol 3-phosphate(2-) + phosphate in the intracellular. Phosphatidylglycerophosphate phosphohydrolase (EC 3.1.3.27), no gene assigned.

Subsystem: Glycerophospholipid metabolism